Lipopolysaccharide biosynthesis in Effusibacillus lacus
Subsystem of 1348429.0 (lanl/friendlyNets), a genome-scale metabolic model of Effusibacillus lacus. It holds 3 reactions and 3 genes.
The model file names no subsystems; reactions are grouped by the subsystem or pathway that their identifiers have in BiGG, VMH, KEGG or MetaCyc, so a group may be only a fragment of its pathway.

reaction | equation | compartment | EC | gene rule | PMID
D-glycero-beta-D-manno-heptose 1,7-bisphosphate 7-phosphohydrolase | D-Glycero-D-manno-heptose1-7-bisphosphate + H2O => D-Glycero-D-manno-heptose1-phosphate + Phosphate | cytosol | 3.1.3.82 | WP_096183559.1 | -
Endotoxin Synthesis (lauroyl transferase) | kdo2-lipid iva + Dodecanoyl-ACP => Lauroyl-KDO2-lipid IV(A) + ACP | cytosol | 2.3.1.-, 2.3.1.241 | WP_096180578.1 | -
(R)-3-Hydroxytetradecanoly-[acyl-carrier-protein]:UDP-N-acetyl-glucosamine 3-O-(3-hydroxytetradecanoyl)transferase | UDP-N-acetylglucosamine + H+ + HMA => UDP-3-O-(beta-hydroxymyristoyl)-N-acetylglucosamine + ACP | cytosol | 2.3.1.129 | WP_096182126.1 | -

Genes: WP_096183559.1, WP_096180578.1, WP_096182126.1